1316408.3 (emmamglass/Bacterial_Pathogens_GENRE_Database): Thiamine metabolism
Organism: Streptococcus sp. HSISM1
4 reactions and 4 genes.
The model file names no subsystems; reactions are grouped by the subsystem or pathway that their identifiers have in BiGG, VMH, KEGG or MetaCyc, so a group may be only a fragment of its pathway.
Gene identifiers with a prefix, such as psuu:Psuf_007680, appear to be sequence matches in KEGG and can belong to other species.

1. Rxnqt-4191.D (rxn33098_c), EC 3.1.3.-, 3.1.3.100, 3.1.3.2
   Thiamine phosphate + H2O => Thiamin + Phosphate + H+  (cytosol)
   Genes: psuu:Psuf_007680 or scf:Spaf_1909

2. Thiamine Pyrophosphokinase (rxn32226_c), EC 2.7.6.2
   ATP + Thiamin <=> AMP + TPP + H+  (cytosol)
   Genes: scp:HMPREF0833_11273

3. Thiamin Diphosphate Phosphohydrolase (rxn31790_c), EC 3.6.1.15
   H2O + TPP <=> Phosphate + H+ + Thiamine phosphate  (cytosol)
   Genes: psuu:Psuf_007680 or scf:Spaf_1909

4. ATP:thiamine phosphotransferase (rxn01538_c), EC 2.7.1.89
   ADP + Thiamine phosphate => ATP + Thiamin  (cytosol)
   Genes: mthd:A3224_15630

Genes: psuu:Psuf_007680, scf:Spaf_1909, scp:HMPREF0833_11273, mthd:A3224_15630